One subsystem of Path2Models BMID000000141073, a genome-scale metabolic model of Mycobacterium gilvum (strain PYR-GCK): 29 reactions and 42 genes.
The model assigns no subsystems; reactions are grouped by the KEGG pathway of their KEGG reaction, so a group may be only a fragment of its pathway. Arrows are two-way because the pipeline did not curate directions.

- H2O + D-glyceraldehyde 3-phosphate + L-tryptophan zwitterion <-> L-serine + (1S,2R)-1-C-(indol-3-yl)glycerol 3-phosphate(2-) in the intracellular. L-serine hydro-lyase [adding 1-C-(indol-3-yl)glycerol 3-phosphate; L-tryptophan and glyceraldehyde-3-phosphate-forming] (EC 4.2.1.20), encoded by Mflv_3175 or Mflv_3598 or Mflv_3599 or MetaCyc_GHK8_3211_MONOMER or MetaCyc_GHK8_3640_MONOMER or MetaCyc_GHK8_3641_MONOMER. KEGG R02722.
- indole + D-glyceraldehyde 3-phosphate <-> (1S,2R)-1-C-(indol-3-yl)glycerol 3-phosphate(2-) in the intracellular. (1S,2R)-1-C-(indol-3-yl)glycerol 3-phosphate D-glyceraldehyde-3-phosphate-lyase (EC 4.1.2.8, 4.2.1.20), encoded by Mflv_3598 or MetaCyc_GHK8_3211_MONOMER or MetaCyc_GHK8_3640_MONOMER or MetaCyc_GHK8_3641_MONOMER. KEGG R02340.
- H(+) + 1-(2-carboxylatophenylamino)-1-deoxy-D-ribulose 5-phosphate(3-) <-> CO(2) + H2O + (1S,2R)-1-C-(indol-3-yl)glycerol 3-phosphate(2-) in the intracellular. 1-(2-Carboxyphenylamino)-1-deoxy-D-ribulose-5-phosphate carboxy-lyase(cyclizing) (EC 4.1.1.48), encoded by Mflv_3600 or MetaCyc_GHK8_3642_MONOMER. KEGG R03508.
- H(+) + prephenate <-> CO(2) + H2O + keto-phenylpyruvate in the intracellular. prephenate hydro-lyase (decarboxylating; phenylpyruvate-forming) (EC 1.3.1.12, 4.2.1.51, 4.2.1.91), encoded by Mflv_1145 or MetaCyc_GHK8_1149_MONOMER. KEGG R01373.
- H(+) + L-arogenate(1-) <-> CO(2) + H2O + L-phenylalanine in the intracellular. L-arogenate hydro-lyase (decarboxylating; L-phenylalanine-forming) (EC 4.2.1.51, 4.2.1.91), encoded by Mflv_1145. KEGG R00691.
- prephenate + NAD(+) <-> NADH(2-) + CO(2) + 3-(4-hydroxyphenyl)pyruvate in the intracellular. Prephenate:NAD+ oxidoreductase(decarboxylating) (EC 1.3.1.12, 1.3.1.43, 1.3.1.52), encoded by Mflv_1212 or MetaCyc_GHK8_1219_MONOMER. KEGG R01728.
- 2-oxoglutarate + L-tyrosine zwitterion <-> 3-(4-hydroxyphenyl)pyruvate + L-glutamate in the intracellular. L-tyrosine:2-oxoglutarate aminotransferase (EC 2.6.1.1, 2.6.1.5, 2.6.1.57, 2.6.1.9), encoded by Mflv_1195 or Mflv_3612. KEGG R00734.
- CO(2) + 3-(4-hydroxyphenyl)pyruvate + NADPH <-> NADP(+) + prephenate in the intracellular. Prephenate:NADP+ oxidoreductase(decarboxylating) (EC 1.3.1.13, 1.3.1.43), encoded by Mflv_1212. KEGG R01730.
- H(+) + NADPH + 3-Dehydroshikimate <-> NADP(+) + shikimate in the intracellular. Shikimate:NADP+ 3-oxidoreductase (EC 1.1.1.25, 1.1.1.282), encoded by Mflv_1916 or Mflv_3760 or MetaCyc_GHK8_1935_MONOMER or MetaCyc_GHK8_3802_MONOMER. KEGG R02413.
- H(+) + 3-phosphoshikimate + ADP <-> ATP + shikimate in the intracellular. ATP:shikimate 3-phosphotransferase (EC 2.7.1.71), encoded by Mflv_3757 or MetaCyc_GHK8_3799_MONOMER. KEGG R02412.
- 3-Dehydroshikimate + pyrroloquinoline quinol(3-) <-> pyrroloquinoline quinone + shikimate in the intracellular. Shikimate:pyrroloquinoline-quinone 3-oxidoreductase (EC 1.1.5.8, 1.1.99.25), encoded by Mflv_1916 or Mflv_3760. KEGG R02415.
- H(+) + NADH(2-) + 3-Dehydroshikimate <-> shikimate + NAD(+) in the intracellular. shikimate:NAD+ 3-oxidoreductase (EC 1.1.1.-, 1.1.1.25, 1.1.1.282), encoded by Mflv_1916 or Mflv_3760. KEGG R06847.
- H2O + NAD(+) + L-phenylalanine <-> H(+) + NADH(2-) + NH4(+) + keto-phenylpyruvate in the intracellular. L-phenylalanine:NAD+ oxidoreductase (deaminating) (EC 1.4.1.20, 1.4.1.9), encoded by Mflv_1195 or Mflv_3612. KEGG R00688.
- H(+) + anthranilate + H2O + pyruvate <-> NH4(+) + chorismate(2-) in the intracellular. chorismate pyruvate-lyase (amino-accepting; anthranilate-forming) (EC 4.1.3.27), encoded by Mflv_3602. KEGG R00985.
- chorismate(2-) + phosphate <-> 5-O-(1-carboxylatovinyl)-3-phosphonatoshikimate in the intracellular. 5-O-(1-Carboxyvinyl)-3-phosphoshikimate phosphate-lyase (chorismate-forming) (EC 4.2.3.5), encoded by Mflv_3758 or MetaCyc_GHK8_3800_MONOMER. KEGG R01714.
- 3-phosphoshikimate + phosphoenolpyruvate <-> 5-O-(1-carboxylatovinyl)-3-phosphonatoshikimate + phosphate in the intracellular. Phosphoenolpyruvate:3-phosphoshikimate 5-O-(1-carboxyvinyl)-transferase (EC 2.5.1.19), encoded by Mflv_4695 or MetaCyc_GHK8_4746_MONOMER. KEGG R03460.
- H(+) + anthranilate + pyruvate + L-glutamate <-> chorismate(2-) + L-glutamine zwitterion in the intracellular. Chorismate pyruvate-lyase (amino-accepting) (EC 4.1.3.27), encoded by Mflv_3602 or MetaCyc_GHK8_3644_MONOMER. KEGG R00986.
- chorismate(2-) <-> prephenate in the intracellular. Chorismate pyruvatemutase (EC 5.4.99.5), encoded by Mflv_1673 or Mflv_1860 or MetaCyc_GHK8_1878_MONOMER or MetaCyc_GHK8_1690_MONOMER. KEGG R01715.
- H2O + dioxygen + L-phenylalanine <-> NH4(+) + keto-phenylpyruvate + hydrogen peroxide in the intracellular. L-Phenylalanine:oxygen oxidoreductase (deaminating) (EC 1.4.3.2), encoded by Mflv_1195 or Mflv_3612. KEGG R00689.
- H(+) + H2O + dioxygen + L-tyrosine zwitterion <-> H(+) + NH4(+) + 3-(4-hydroxyphenyl)pyruvate + hydrogen peroxide in the intracellular. L-Tyrosine:oxygen oxidoreductase (deaminating) (EC 1.4.3.2), encoded by Mflv_1195 or Mflv_3612. KEGG R00729.
- pyruvate + L-tyrosine zwitterion <-> 3-(4-hydroxyphenyl)pyruvate + L-alanine zwitterion in the intracellular. L-tyrosine:pyruvate aminotransferase (EC 2.6.1.58), encoded by Mflv_1195 or Mflv_3612. KEGG R09254.
- pyruvate + L-phenylalanine <-> keto-phenylpyruvate + L-alanine zwitterion in the intracellular. L-phenylalanine:pyruvate aminotransferase (EC 2.6.1.58), encoded by Mflv_1195 or Mflv_3612. KEGG R00692.
- 2-oxoglutarate + L-phenylalanine <-> keto-phenylpyruvate + L-glutamate in the intracellular. L-Phenylalanine:2-oxoglutarate aminotransferase (EC 2.6.1.1, 2.6.1.24, 2.6.1.42, 2.6.1.5, 2.6.1.57, 2.6.1.58, 2.6.1.60, 2.6.1.7, 2.6.1.9), encoded by Mflv_1195 or Mflv_3612 or MetaCyc_GHK8_1488_MONOMER. KEGG R00694.
- H2O + L-tryptophan zwitterion <-> indole + L-serine in the intracellular. L-serine hydro-lyase (adding indole; L-tryptophan-forming) (EC 4.2.1.122, 4.2.1.20), encoded by Mflv_3175 or Mflv_3599 or Mflv_3598 or MetaCyc_GHK8_3211_MONOMER or MetaCyc_GHK8_3640_MONOMER or MetaCyc_GHK8_3641_MONOMER. KEGG R00674.
- H2O + D-erythrose 4-phosphate(2-) + phosphoenolpyruvate <-> 7-phospho-2-dehydro-3-deoxy-D-arabino-heptonate + phosphate in the intracellular. Phosphoenolpyruvate:D-erythrose-4-phosphate C-(1-carboxyvinyl)transferase (phosphate hydrolysing, 2-carboxy-2-oxoethyl-forming) (EC 2.5.1.54, 4.1.2.15), encoded by Mflv_2971 or Mflv_4919 or MetaCyc_GHK8_3006_MONOMER or MetaCyc_GHK8_4969_MONOMER. KEGG R01826.
- (-)-3-dehydroquinate + phosphate <-> 7-phospho-2-dehydro-3-deoxy-D-arabino-heptonate in the intracellular. 2-Dehydro-3-deoxy-D-arabino-heptonate 7-phosphate phosphate-lyase (cyclyzing) (EC 4.2.3.4, 4.6.1.3), encoded by Mflv_3756 or MetaCyc_GHK8_3798_MONOMER. KEGG R03083.
- anthranilate + 5-phosphoribosyl diphosphate <-> diphosphate(3-) + N-(5-phosphonato-beta-D-ribosyl)anthranilate in the intracellular. N-(5-Phospho-D-ribosyl)anthranilate:pyrophosphate phosphoribosyl-transferase (EC 2.4.2.18), encoded by Mflv_2957 or MetaCyc_GHK8_2992_MONOMER. KEGG R01073.
- N-(5-phosphonato-beta-D-ribosyl)anthranilate <-> 1-(2-carboxylatophenylamino)-1-deoxy-D-ribulose 5-phosphate(3-) in the intracellular. N-(5-Phospho-beta-D-ribosyl)anthranilate ketol-isomerase (EC 5.3.1.24), encoded by Mflv_3609 or MetaCyc_GHK8_3642_MONOMER. KEGG R03509.
- H2O + 3-Dehydroshikimate <-> (-)-3-dehydroquinate in the intracellular. 3-Dehydroquinate hydro-lyase (EC 4.2.1.10), encoded by Mflv_4683 or MetaCyc_GHK8_4734_MONOMER. KEGG R03084.

Subsystem: Phenylalanine, tyrosine and tryptophan biosynthesis